One subsystem of Roseburia intestinalis L1-82 (cgj-tang/MAMBO_MCMC_run), a genome-scale metabolic model of Roseburia intestinalis: 5 reactions and 4 genes.
The model file names no subsystems; reactions are grouped by the subsystem or pathway that their identifiers have in BiGG, VMH, KEGG or MetaCyc, so a group may be only a fragment of its pathway.

- 1-hydroxy-2-methyl-2-(E)-butenyl 4-diphosphate + H+ + NADPH <=> Dimethylallyl diphosphate + H2O + NADP+ in the cytosol. 4-hydroxy-3-methylbut-2-enyl diphosphate reductase (NADP), reversible (EC 1.17.1.2), encoded by 0000000.0.peg.2622 and 0000000.0.peg.2623.
- 1-deoxy-D-xylulose 5-phosphate + H+ + NADPH <=> 2-C-methyl-D-erythritol 4-phosphate + NADP+ in the cytosol. 1-deoxy-D-xylulose reductoisomerase, reversible (EC 1.1.1.267), encoded by 0000000.0.peg.3370.
- 1-hydroxy-2-methyl-2-(E)-butenyl 4-diphosphate + H+ + NADPH => H2O + Isopentenyl diphosphate + NADP+ in the cytosol. isopentenyl-diphosphateNAD(P)+ oxidoreductase (EC 1.17.1.2), encoded by 0000000.0.peg.2622 and 0000000.0.peg.2623.
- 2-trans,6-trans,10-trans-geranylgeranyl diphosphate(3-) + Isopentenyl diphosphate => all-trans-Pentaprenyl diphosphate + Diphosphate in the cytosol. geranylgeranyltranstransferase (EC 2.5.1.81), encoded by 0000000.0.peg.716.
- Isopentenyl diphosphate + all-trans-Pentaprenyl diphosphate => all-trans-Hexaprenyl diphosphate + Diphosphate in the cytosol. trans-pentaprenyltranstransferase (EC 2.5.1.90), encoded by 0000000.0.peg.716.

Subsystem: Terpenoid backbone biosynthesis